# Nitrogen cycle - Bacteroides salyersiae
KEGG pathway bsal01310
Organism: Bacteroides salyersiae (Prokaryotes > Bacteria > Bacteroidota > Bacteroides)
Derived from the reference map by orthology, which does not show that the pathway is active here.
Only part of this genome's gene assignments is listed here.
Class: Pathway map

[Reactions]
- Nitrite => Ammonia. Ammonia + 2 H2O + 6 Ferricytochrome c <=> Nitrite + 6 Ferrocytochrome c + 6 H+ (R05712, EC 1.7.2.2). Catalysed by nitrite reductase (cytochrome c-552): nrfA (K6V25_10715).
